One subsystem of Lactobacillus fructivorans DmCS_002 (Tjmoutinho/Lactobacillus), a genome-scale metabolic model of Fructilactobacillus fructivorans: 7 reactions and 1 gene.
The model file names no subsystems; reactions are grouped by the subsystem or pathway that their identifiers have in BiGG, VMH, KEGG or MetaCyc, so a group may be only a fragment of its pathway.

1. L-Tyrosine:2-oxoglutarate aminotransferase, EC 2.6.1.1, 2.6.1.5, 2.6.1.57
   2-Oxoglutarate + L-Tyrosine <=> L-Glutamate + p-hydroxyphenylpyruvate  (cytosol)
   Genes: 1614_._7_._peg_._680

2. S-adenosyl-L-methionine:3-(all-trans-octaprenyl)benzene-1,2-diol 2-O-methyltransferase, EC 2.1.1.222
   S-Adenosyl-L-methionine + 2-Octaprenyl-6-hydroxyphenol => S-Adenosyl-homocysteine + H+ + 2-Octaprenyl-6-methoxyphenol  (cytosol)

3. all-trans-octaprenyl-diphosphate:4-hydroxybenzoate 3-octaprenyltransferase, EC 2.5.1.-, 2.5.1.39
   4-Hydroxybenzoate + Farnesylfarnesylgeraniol => PPi + H+ + 3-Octaprenyl-4-hydroxybenzoate  (cytosol)

4. 3-octaprenyl-4-hydroxybenzoate carboxy-lyase, EC 4.1.1.-
   H+ + 3-Octaprenyl-4-hydroxybenzoate => CO2 + 2-Octaprenylphenol  (cytosol)

5. rxn03397_c, EC 2.1.1.201
   S-Adenosyl-L-methionine + 2-Octaprenyl-6-methoxy-1,4-benzoquinone => S-Adenosyl-homocysteine + H+ + 2-Octaprenyl-3-methyl-6-methoxy-1,4-benzoquinone  (cytosol)

6. 2-Octaprenyl-3-methyl-6-methoxy-1,4-benzoquinone ,NADPH2:oxygen oxidoreductase, EC 1.14.13.-
   NADPH + O2 + H+ + 2-Octaprenyl-3-methyl-6-methoxy-1,4-benzoquinone => H2O + NADP + 2-Octaprenyl-3-methyl-5-hydroxy-6-methoxy-1,4-benzoquinone  (cytosol)

7. 3-demethylubiquinone-9 3-o-methyltransferase, EC 2.1.1.64
   S-Adenosyl-L-methionine + 2-Octaprenyl-3-methyl-5-hydroxy-6-methoxy-1,4-benzoquinone => S-Adenosyl-homocysteine + H+ + Ubiquinone-8  (cytosol)

Subsystem: Ubiquinone and other terpenoid-quinone biosynthesis